One subsystem of Path2Models BMID000000141241, a genome-scale metabolic model of Deinococcus radiodurans (strain ATCC 13939 / DSM 20539 / JCM 16871 / LMG 4051 / NBRC 15346 / NCIMB 9279 / R1 / VKM B-1422): 4 reactions and 5 genes.
The model assigns no subsystems; reactions are grouped by the KEGG pathway of their KEGG reaction, so a group may be only a fragment of its pathway. Arrows are two-way because the pipeline did not curate directions.

reaction | equation | compartment | EC | gene rule | PMID
3-methylcrotonyl-CoA:acetyl-CoA C-acyltransferase | CoA + 5-methyl-3-oxo-4-hexenoyl-CoA <-> acetyl-CoA(4-) + 3-methylbut-2-enoyl-CoA | intracellular | 2.3.1.16 | DR_2480 | -
7-methyl-3-oxo-6-octenoyl-CoA:acetyl-CoA C-acyltransferase | CoA + 7-methyl-3-oxooct-6-enoyl-CoA OK <-> acetyl-CoA(4-) + 5-methylhex-4-enoyl-CoA | intracellular | 2.3.1.-, 2.3.1.16 | DR_2480 | -
R08092 | FADH2 + (2E)-5-methylhexa-2,4-dienoyl-CoA <-> 5-methylhex-4-enoyl-CoA + FAD | intracellular | 1.3.99.- | DR_1255 or DR_1544 or DR_2361 | -
3-hydroxy-5-methylhex-4-enoyl-CoA hydro-lyase | H2O + (2E)-5-methylhexa-2,4-dienoyl-CoA <-> 3-hydroxy-5-methylhex-4-enoyl-CoA | intracellular | 4.2.1.-, 4.2.1.17 | DR_0184 | -

Subsystem: Geraniol degradation